Chondroitin sulfate degradation in Homo sapiens
Subsystem of blankName (saracardoso/Metabolic_Models), a genome-scale metabolic model of Homo sapiens. It holds 44 reactions and 17 genes.

- chondroitin sulfate A (GalNAc4S-GlcA) proteoglycan + H2O => [protein]-L-serine + chondroitin sulfate A (GalNAc4S-GlcA), free chain in the lysosome. MAR07501, no gene assigned. MetaNetX MNXR96921.
- chondroitin sulfate A (GalNAc4S-GlcA), free chain + H2O => chondroitin sulfate A (GalNAc4S-GlcA), degradation product 1 + H+ + sulfate in the lysosome. MAR07502 (EC 3.1.6.12), encoded by ARSB. MetaNetX MNXR104179.
- chondroitin sulfate A (GalNAc4S-GlcA), degradation product 1 + H2O => chondroitin sulfate A (GalNAc4S-GlcA), degradation product 2 + N-acetylgalactosamine in the lysosome. MAR07504 (EC 3.2.1.52), encoded by HEXB or HEXD or HEXA. MetaNetX MNXR101819.
- chondroitin sulfate A (GalNAc4S-GlcA), degradation product 2 + H2O => chondroitin sulfate A (GalNAc4S-GlcA), degradation product 3 + glucuronate in the lysosome. MAR07505 (EC 3.2.1.31), encoded by KL or GUSB. MetaNetX MNXR100158.
- chondroitin sulfate A (GalNAc4S-GlcA), degradation product 3 + H2O => chondroitin sulfate A (GalNAc4S-GlcA), degradation product 4 + H+ + sulfate in the lysosome. MAR07506 (EC 3.1.6.12), encoded by ARSB. MetaNetX MNXR104180.
- chondroitin sulfate A (GalNAc4S-GlcA), degradation product 4 + H2O => chondroitin sulfate A (GalNAc4S-GlcA), degradation product 5 + N-acetylgalactosamine in the lysosome. MAR07507 (EC 3.2.1.35, 3.2.1.52), encoded by HEXB or HYAL2 or HYAL4 or SPAM1 or HYAL1 or HEXD or HYAL3 or HEXA. MetaNetX MNXR101828.
- chondroitin sulfate A (GalNAc4S-GlcA), degradation product 5 + 4 H2O => D-xylose + 2 galactose + glucuronate + H+ + sulfate in the lysosome. MAR07508, no gene assigned. MetaNetX MNXR101072.
- chondroitin sulfate A (GalNAc4S-GlcA), free chain + 2 H2O => chondroitin sulfate A (GalNAc4S-GlcA), degradation product 2 + H+ + N-acetylgalactosamine + sulfate in the lysosome. MAR07503 (EC 3.2.1.35, 3.2.1.52), encoded by HEXB or HYAL2 or HYAL4 or SPAM1 or HYAL1 or HEXD or HYAL3 or HEXA. MetaNetX MNXR101846. Closed in the default model.
- chondroitin sulfate B - dermatan sulfate (IdoA2S-GalNAc4S) proteoglycan + H2O => [protein]-L-serine + chondroitin sulfate B - dermatan sulfate (IdoA2S-GalNAc4S), free chain in the lysosome. MAR07513, no gene assigned. MetaNetX MNXR96922.
- chondroitin sulfate B - dermatan sulfate (IdoA2S-GalNAc4S), free chain + H2O => chondroitin sulfate B - dermatan sulfate (IdoA2S-GalNAc4S), degradation product 1 + H+ + sulfate in the lysosome. MAR07514 (EC 3.1.6.12), encoded by ARSB. MetaNetX MNXR104181.
- chondroitin sulfate B - dermatan sulfate (IdoA2S-GalNAc4S), degradation product 1 + H2O => chondroitin sulfate B - dermatan sulfate (IdoA2S-GalNAc4S), degradation product 2 + N-acetylgalactosamine in the lysosome. MAR07516 (EC 3.2.1.52), encoded by HEXB or HEXD or HEXA. MetaNetX MNXR101829.
- chondroitin sulfate B - dermatan sulfate (IdoA2S-GalNAc4S), degradation product 2 + H2O => chondroitin sulfate B - dermatan sulfate (IdoA2S-GalNAc4S), degradation product 3 + H+ + sulfate in the lysosome. MAR07517 (EC 3.1.6.13), encoded by IDS. MetaNetX MNXR104161.
- chondroitin sulfate B - dermatan sulfate (IdoA2S-GalNAc4S), degradation product 3 + H2O => chondroitin sulfate A (GalNAc4S-GlcA), degradation product 3 + L-iduronic acid in the lysosome. MAR07518 (EC 3.2.1.76), encoded by IDUA. MetaNetX MNXR100800.
- chondroitin sulfate B - dermatan sulfate (IdoA2S-GalNAc4S), free chain + 2 H2O => chondroitin sulfate B - dermatan sulfate (IdoA2S-GalNAc4S), degradation product 2 + H+ + N-acetylgalactosamine + sulfate in the lysosome. MAR07515 (EC 3.2.1.35, 3.2.1.52), encoded by HEXB or HYAL2 or HYAL4 or SPAM1 or HYAL1 or HEXD or HYAL3 or HEXA. MetaNetX MNXR101850. Closed in the default model.
- chondroitin sulfate C (GalNAc6S-GlcA) proteoglycan + H2O => [protein]-L-serine + chondroitin sulfate C (GalNAc6S-GlcA), free chain in the lysosome. MAR07525, no gene assigned. MetaNetX MNXR96923.
- chondroitin sulfate C (GalNAc6S-GlcA), free chain + H2O => chondroitin sulfate C (GalNAc6S-GlcA), degradation product 1 + H+ + sulfate in the lysosome. MAR07526 (EC 3.1.6.4, 3.2.1.18, 3.2.1.23, 3.4.16.5), encoded by CTSA and GALNS and GLB1 and NEU1. MetaNetX MNXR104229.
- chondroitin sulfate C (GalNAc6S-GlcA), degradation product 1 + H2O => chondroitin sulfate C (GalNAc6S-GlcA), degradation product 2 + N-acetylgalactosamine in the lysosome. MAR07528 (EC 3.2.1.52), encoded by HEXB or HEXD or HEXA. MetaNetX MNXR101830.
- chondroitin sulfate C (GalNAc6S-GlcA), degradation product 2 + H2O => chondroitin sulfate C (GalNAc6S-GlcA), degradation product 3 + glucuronate in the lysosome. MAR07529 (EC 3.2.1.31), encoded by KL or GUSB. MetaNetX MNXR100159.
- chondroitin sulfate C (GalNAc6S-GlcA), degradation product 3 + H2O => chondroitin sulfate C (GalNAc6S-GlcA), degradation product 4 + H+ + sulfate in the lysosome. MAR07530 (EC 3.1.6.4, 3.2.1.18, 3.2.1.23, 3.4.16.5), encoded by CTSA and GALNS and GLB1 and NEU1. MetaNetX MNXR104230.
- chondroitin sulfate C (GalNAc6S-GlcA), degradation product 4 + H2O => chondroitin sulfate C (GalNAc6S-GlcA), degradation product 5 + N-acetylgalactosamine in the lysosome. MAR07532 (EC 3.2.1.52), encoded by HEXB or HEXD or HEXA. MetaNetX MNXR101831.
- chondroitin sulfate C (GalNAc6S-GlcA), degradation product 5 + 4 H2O => D-xylose + 2 galactose + glucuronate + H+ + sulfate in the lysosome. MAR07533, no gene assigned. MetaNetX MNXR101073.
- chondroitin sulfate C (GalNAc6S-GlcA), degradation product 3 + 2 H2O => chondroitin sulfate C (GalNAc6S-GlcA), degradation product 5 + H+ + N-acetylgalactosamine + sulfate in the lysosome. MAR07531 (EC 3.2.1.52), encoded by HEXB or HEXD or HEXA. MetaNetX MNXR101852.
- chondroitin sulfate C (GalNAc6S-GlcA), free chain + 2 H2O => chondroitin sulfate C (GalNAc6S-GlcA), degradation product 2 + H+ + N-acetylgalactosamine + sulfate in the lysosome. MAR07527 (EC 3.2.1.52), encoded by HEXB or HEXD or HEXA. MetaNetX MNXR101851.
- chondroitin sulfate D (GlcNAc6S-GlcA2S) proteoglycan + H2O => [protein]-L-serine + chondroitin sulfate D (GlcNAc6S-GlcA2S), free chain in the lysosome. MAR07541, no gene assigned. MetaNetX MNXR96924.
- chondroitin sulfate D (GlcNAc6S-GlcA2S), free chain + H2O => chondroitin sulfate D (GlcNAc6S-GlcA2S), degradation product 1 + H+ + sulfate in the lysosome. MAR07542 (EC 3.1.6.4, 3.2.1.18, 3.2.1.23, 3.4.16.5), encoded by CTSA and GALNS and GLB1 and NEU1. MetaNetX MNXR104231.
- chondroitin sulfate D (GlcNAc6S-GlcA2S), degradation product 1 + H2O => chondroitin sulfate D (GlcNAc6S-GlcA2S), degradation product 2 + N-acetylgalactosamine in the lysosome. MAR07544 (EC 3.2.1.52), encoded by HEXB or HEXD or HEXA. MetaNetX MNXR101832.
- chondroitin sulfate D (GlcNAc6S-GlcA2S), degradation product 2 + H2O => chondroitin sulfate D (GlcNAc6S-GlcA2S), degradation product 3 + H+ + sulfate in the lysosome. MAR07545, no gene assigned. MetaNetX MNXR104162.
- chondroitin sulfate D (GlcNAc6S-GlcA2S), degradation product 3 + H2O => chondroitin sulfate D (GlcNAc6S-GlcA2S), degradation product 4 + glucuronate in the lysosome. MAR07546 (EC 3.2.1.31), encoded by KL or GUSB. MetaNetX MNXR100160.
- chondroitin sulfate D (GlcNAc6S-GlcA2S), degradation product 4 + H2O => chondroitin sulfate D (GlcNAc6S-GlcA2S), degradation product 5 + H+ + sulfate in the lysosome. MAR07547 (EC 3.1.6.4, 3.2.1.18, 3.2.1.23, 3.4.16.5), encoded by CTSA and GALNS and GLB1 and NEU1. MetaNetX MNXR104232.
- chondroitin sulfate D (GlcNAc6S-GlcA2S), degradation product 5 + H2O => chondroitin sulfate D (GlcNAc6S-GlcA2S), degradation product 6 + N-acetylgalactosamine in the lysosome. MAR07549 (EC 3.2.1.52), encoded by HEXB or HEXD or HEXA. MetaNetX MNXR101833.
- chondroitin sulfate D (GlcNAc6S-GlcA2S), degradation product 6 + H2O => chondroitin sulfate C (GalNAc6S-GlcA), degradation product 5 + H+ + sulfate in the lysosome. MAR07550, no gene assigned. MetaNetX MNXR104163.
- chondroitin sulfate D (GlcNAc6S-GlcA2S), degradation product 4 + 2 H2O => chondroitin sulfate D (GlcNAc6S-GlcA2S), degradation product 6 + H+ + N-acetylgalactosamine + sulfate in the lysosome. MAR07548 (EC 3.2.1.52), encoded by HEXB or HEXD or HEXA. MetaNetX MNXR101854.
- chondroitin sulfate D (GlcNAc6S-GlcA2S), free chain + 2 H2O => chondroitin sulfate D (GlcNAc6S-GlcA2S), degradation product 2 + H+ + N-acetylgalactosamine + sulfate in the lysosome. MAR07543 (EC 3.2.1.52), encoded by HEXB or HEXD or HEXA. MetaNetX MNXR101853.
- chondroitin sulfate E (GalNAc4,6diS-GlcA) proteoglycan + H2O => [protein]-L-serine + chondroitin sulfate E (GalNAc4,6diS-GlcA), free chain in the lysosome. MAR07557, no gene assigned. MetaNetX MNXR96925.
- chondroitin sulfate E (GalNAc4,6diS-GlcA), free chain + H2O => chondroitin sulfate E (GalNAc4,6diS-GlcA), degradation product 1 + H+ + sulfate in the lysosome. MAR07558 (EC 3.1.6.12), encoded by ARSB. MetaNetX MNXR104182.
- chondroitin sulfate E (GalNAc4,6diS-GlcA), degradation product 1 + H2O => chondroitin sulfate E (GalNAc4,6diS-GlcA), degradation product 2 + H+ + sulfate in the lysosome. MAR07560 (EC 3.1.6.4, 3.2.1.18, 3.2.1.23, 3.4.16.5), encoded by CTSA and GALNS and GLB1 and NEU1. MetaNetX MNXR104233.
- chondroitin sulfate E (GalNAc4,6diS-GlcA), degradation product 2 + H2O => chondroitin sulfate E (GalNAc4,6diS-GlcA), degradation product 3 + N-acetylgalactosamine in the lysosome. MAR07561 (EC 3.2.1.52), encoded by HEXB or HEXD or HEXA. MetaNetX MNXR101834.
- chondroitin sulfate E (GalNAc4,6diS-GlcA), degradation product 3 + H2O => chondroitin sulfate E (GalNAc4,6diS-GlcA), degradation product 4 + glucuronate in the lysosome. MAR07562 (EC 3.2.1.31), encoded by KL or GUSB. MetaNetX MNXR100161.
- chondroitin sulfate E (GalNAc4,6diS-GlcA), degradation product 4 + 3 H2O => chondroitin sulfate E (GalNAc4,6diS-GlcA), degradation product 7 + 2 H+ + N-acetylgalactosamine + 2 sulfate in the lysosome. MAR07563 (EC 3.2.1.52), encoded by HEXB or HEXD or HEXA. MetaNetX MNXR101856.
- chondroitin sulfate E (GalNAc4,6diS-GlcA), degradation product 7 + 5 H2O => D-xylose + 2 galactose + glucuronate + 2 H+ + 2 sulfate in the lysosome. MAR07567, no gene assigned. MetaNetX MNXR101074.
- chondroitin sulfate E (GalNAc4,6diS-GlcA), degradation product 4 + H2O => chondroitin sulfate E (GalNAc4,6diS-GlcA), degradation product 5 + H+ + sulfate in the lysosome. MAR07564 (EC 3.1.6.12), encoded by ARSB. MetaNetX MNXR104183.
- chondroitin sulfate E (GalNAc4,6diS-GlcA), degradation product 5 + H2O => chondroitin sulfate E (GalNAc4,6diS-GlcA), degradation product 6 + H+ + sulfate in the lysosome. MAR07565 (EC 3.4.16.5, 3.2.1.35, 3.1.6.4, 3.2.1.23), encoded by CTSA or HYAL2 or HYAL4 or SPAM1 or HYAL1 or GALNS or GLB1 or HYAL3. MetaNetX MNXR104234.
- chondroitin sulfate E (GalNAc4,6diS-GlcA), degradation product 6 + H2O => chondroitin sulfate E (GalNAc4,6diS-GlcA), degradation product 7 + N-acetylgalactosamine in the lysosome. MAR07566 (EC 3.2.1.52), encoded by HEXB or HEXD or HEXA. MetaNetX MNXR101835.
- chondroitin sulfate E (GalNAc4,6diS-GlcA), free chain + 3 H2O => chondroitin sulfate E (GalNAc4,6diS-GlcA), degradation product 3 + 2 H+ + N-acetylgalactosamine + 2 sulfate in the lysosome. MAR07559 (EC 3.2.1.35, 3.2.1.52), encoded by HEXB or HYAL2 or HYAL4 or SPAM1 or HYAL1 or HEXD or HYAL3 or HEXA. MetaNetX MNXR101855. Closed in the default model.